One subsystem of unknown_taxon_SEED_model (freiburgermsu/CommScores), a genome-scale metabolic model of an organism or community that the file does not name: 14 reactions and 23 genes.
The model file names no subsystems; reactions are grouped by the subsystem or pathway that their identifiers have in BiGG, VMH, KEGG or MetaCyc, so a group may be only a fragment of its pathway.

- L-Sorbose + Protein N-pros-phosphohistidine <-> L-Sorbose 1P + Protein histidine in the cytosol. Protein-N(pai)-phosphohistidine:sugar N(pai)-phosphotransferase (EC 2.7.1.69), encoded by BI_S3_assembly.RAST.CDS.1400 or BI_S3_assembly.RAST.CDS.3152.
- ATP + D-fructose-1-phosphate -> ADP + H+ + D-fructose-1,6-bisphosphate in the cytosol. ATP:D-fructose-1-phosphate 6-phosphotransferase (EC 2.7.1.56), encoded by BI_S3_assembly.RAST.CDS.2397 or BI_S3_assembly.RAST.CDS.2397_mRNA.
- NAD + Sorbitol 6-phosphate <-> NADH + H+ + D-fructose-6-phosphate in the cytosol. D-sorbitol-6-phosphate:NAD 2-oxidoreductase (EC 1.1.1.140), encoded by BI_S3_assembly.RAST.CDS.3441 or BI_S3_assembly.RAST.CDS.3441_mRNA.
- D-fructose-1-phosphate <-> Glycerone-phosphate + D-Glyceraldehyde in the cytosol. D-Fructose 1-phosphate D-glyceraldehyde-3-phosphate-lyase (EC 4.1.2.13), encoded by BI_S3_assembly.RAST.CDS.2293 or BI_S3_assembly.RAST.CDS.2293_mRNA.
- L-Rhamnulose 1-phosphate <-> Glycerone-phosphate + L-Lactaldehyde in the cytosol. L-Rhamnulose-1-phosphate lactaldehyde-lyase (EC 4.1.2.19), encoded by BI_S3_assembly.RAST.CDS.4045 or BI_S3_assembly.RAST.CDS.4045_mRNA.
- NADP + GDP-L-fucose <-> NADPH + H+ + GDP-4-dehydro-D-rhamnose in the cytosol. GDP-L-fucose:NADP+ 4-oxidoreductase (3,5-epimerizing) (EC 1.1.1.271), encoded by BI_S3_assembly.RAST.CDS.2535 or BI_S3_assembly.RAST.CDS.2535_mRNA.
- L-Rhamnose <-> L-Rhamnulose in the cytosol. L-Rhamnose ketol-isomerase (EC 5.3.1.14), encoded by BI_S3_assembly.RAST.CDS.4044.
- ATP + L-Rhamnulose -> ADP + H+ + L-Rhamnulose 1-phosphate in the cytosol. ATP:L-rhamnulose 1-phosphotransferase (EC 2.7.1.5), encoded by BI_S3_assembly.RAST.CDS.4043 or BI_S3_assembly.RAST.CDS.4043_mRNA.
- beta-L-Rhamnose <-> L-Rhamnulose in the cytosol. L-Rhamnose ketol-isomerase (EC 5.3.1.14), encoded by BI_S3_assembly.RAST.CDS.4044.
- alpha-L-Rhamnose <-> L-Rhamnulose in the cytosol. L-Rhamnose ketol-isomerase (EC 5.3.1.14), encoded by BI_S3_assembly.RAST.CDS.4044.
- D-mannose-6-phosphate <-> D-Mannose1-phosphate in the cytosol. D-Mannose 6-phosphate 1,6-phosphomutase (EC 5.4.2.8), encoded by (BI_S3_assembly.RAST.CDS.2050 or BI_S3_assembly.RAST.CDS.2050_mRNA) or BI_S3_assembly.RAST.CDS.2539.
- H2O + GDP-mannose <-> 2 H+ + GMP + D-Mannose1-phosphate in the cytosol. GDP mannose mannophosphohydrolase (EC 3.6.1.-, 3.6.1.21), encoded by BI_S3_assembly.RAST.CDS.3686 or BI_S3_assembly.RAST.CDS.3686_mRNA.
- GDP + D-Mannose1-phosphate -> Phosphate + GDP-mannose in the cytosol. GDP:D-mannose-1-phosphate guanylyltransferase (EC 2.7.7.22), encoded by BI_S3_assembly.RAST.CDS.2538.
- GDP-mannose -> H2O + GDP-4-dehydro-D-rhamnose in the cytosol. GDP mannose 4 6 hydro lyase GDP 4 dehydro 6 deoxy D mannose forming (EC 4.2.1.47), encoded by BI_S3_assembly.RAST.CDS.2534 or BI_S3_assembly.RAST.CDS.2534_mRNA.

Subsystem: Fructose and mannose metabolism